EMBL GEMs Corynebacterium jeikeium FDAARGOS 328: Valine, leucine, and isoleucine metabolism
Organism: Corynebacterium jeikeium FDAARGOS 328
14 reactions and 12 genes.
The model file names no subsystems; reactions are grouped by the subsystem or pathway that their identifiers have in BiGG, VMH, KEGG or MetaCyc, so a group may be only a fragment of its pathway.

- H+ + 2 Pyruvate → (S)-2-Acetolactate + CO2 in the cytosol. Acetolactate synthase (EC 2.2.1.6), encoded by WP_049170182.1 or (WP_048735338.1 and WP_088611497.1).
- (R)-2,3-Dihydroxy-3-methylbutanoate → 3-Methyl-2-oxobutanoate + H2O in the cytosol. Dihydroxy-acid dehydratase (2,3-dihydroxy-3-methylbutanoate) (EC 4.2.1.9), encoded by WP_088611495.1.
- 3-Methyl-2-oxobutanoate + Acetyl-CoA + H2O → 3-Carboxy-3-hydroxy-4-methylpentanoate + CoA + H+ in the cytosol. 2-isopropylmalate synthase (EC 2.3.3.13), encoded by WP_088611846.1.
- 2-Isopropylmaleate + H2O ⇌ 3-Carboxy-3-hydroxy-4-methylpentanoate in the cytosol. 2-isopropylmalate hydratase (EC 4.2.1.33), encoded by WP_049189541.1 and WP_049189542.1.
- 2-Oxoglutarate + L-Valine ⇌ 3-Methyl-2-oxobutanoate + L-Glutamate in the cytosol. Valine transaminase (EC 2.6.1.6), encoded by WP_016423039.1.
- 2-Oxoglutarate + L-Isoleucine ⇌ (S)-3-Methyl-2-oxopentanoate + L-Glutamate in the cytosol. Isoleucine transaminase (EC 2.6.1.42), encoded by WP_016423039.1.
- 2-Oxoglutarate + L-Leucine ⇌ 4-Methyl-2-oxopentanoate + L-Glutamate in the cytosol. Leucine transaminase (EC 2.6.1.67), encoded by WP_016423039.1.
- 3-Carboxy-2-hydroxy-4-methylpentanoate + NAD+ → 3-Carboxy-4-methyl-2-oxopentanoate + H+ + NADH in the cytosol. 3-isopropylmalate dehydrogenase (EC 1.1.1.85), encoded by WP_088611821.1 or WP_088611968.1.
- 3-Carboxy-4-methyl-2-oxopentanoate + H+ → 4-Methyl-2-oxopentanoate + CO2 in the cytosol. 2-Oxo-4-methyl-3-carboxypentanoate decarboxylation (EC 1.1.1.85), spontaneous (no gene).
- 3-Carboxy-2-hydroxy-4-methylpentanoate ⇌ 2-Isopropylmaleate + H2O in the cytosol. 3-isopropylmalate dehydratase (EC 4.2.1.33), encoded by WP_049189541.1 and WP_049189542.1.
- L-Threonine → 2-Oxobutanoate + Ammonium in the cytosol. L-threonine deaminase (EC 4.3.1.19), encoded by WP_016422977.1.
- 2-Oxobutanoate + H+ + Pyruvate → (S)-2-Aceto-2-hydroxybutanoate + CO2 in the cytosol. 2-aceto-2-hydroxybutanoate synthase (EC 2.2.1.6), no gene assigned.
- (S)-2-Aceto-2-hydroxybutanoate + H+ + NADPH ⇌ (R)-2,3-Dihydroxy-3-methylpentanoate + NADP+ in the cytosol. Ketol-acid reductoisomerase (2-Acetolactate) (EC 1.1.1.86), encoded by WP_038628558.1.
- (R)-2,3-Dihydroxy-3-methylpentanoate → (S)-3-Methyl-2-oxopentanoate + H2O in the cytosol. Dihydroxy-acid dehydratase (2,3-dihydroxy-3-methylpentanoate) (EC 4.2.1.9), encoded by WP_088611495.1.